# Phospholipid Biosynthesis CL(14:0/16:0/14:0/16:1(9Z)) (SMP0578333)

Organism: Neisseria flavescens SK114
Category: Metabolite Pathway / Metabolic
Propagated by homology from SMP0001885

## Summary
Phospholipids are membrane components in E. coli. The major phospholipids of E. coli are phosphatidylethanolamine, phosphatidylglycerol, and cardiolipin. All phospholipids contain sn-glycerol-3-phosphate esterified with fatty acids at the sn-1 and sn-2 positions. The reaction starts from a glycerone phosphate (dihydroxyacetone phosphate) produced in glycolysis. The glycerone phosphate is transformed into an sn-glycerol 3-phosphate (glycerol 3 phosphate) by NADPH-driven glycerol-3-phosphate dehydrogenase. sn-Glycerol 3-phosphate is transformed to a 1-acyl-sn-glycerol 3-phosphate (lysophosphatidic acid). This can be achieved by an sn-glycerol-3-phosphate acyltransferase that interacts either with a long-chain acyl-CoA or with an acyl-[acp]. The 1-acyl-sn-glycerol 3-phosphate is transformed into a 1,2-diacyl-sn-glycerol 3-phosphate (phosphatidic acid) through a 1-acylglycerol-3-phosphate O-acyltransferase. This compound is then converted into a CPD-diacylglycerol through a CTP phosphatidate cytididyltransferase. CPD-diacylglycerol can be transformed either into an L-1-phosphatidylserine or an L-1-phosphatidylglycerol-phosphate through a phosphatidylserine synthase or a phosphatidylglycerophosphate synthase, respectively. The L-1-phosphatidylserine transforms into L-1-phosphatidylethanolamine through a phosphatidylserine decarboxylase. On the other hand, L-1-phosphatidylglycerol-phosphate gets transformed into an L-1-phosphatidyl-glycerol through a phosphatidylglycerophosphatase. These 2 products combine to produce a cardiolipin and an ethanolamine. The L-1 phosphatidyl-glycerol can also interact with cardiolipin synthase resulting in a glycerol and a cardiolipin.